One subsystem of Methanosarcina_barkeri_str._fusaro_SEED_model (yw595/SEED), a genome-scale metabolic model of Methanosarcina barkeri str. Fusaro: 4 reactions and 5 genes.
The model file names no subsystems; reactions are grouped by the subsystem or pathway that their identifiers have in BiGG, VMH, KEGG or MetaCyc, so a group may be only a fragment of its pathway.

reaction | equation | compartment | EC | gene rule | PMID
O-Phospho-4-hydroxy-L-threonine phospho-lyase (adding water) | H2O + 4-(Phosphonooxy)-threonine -> Phosphate + H+ + 4-Hydroxy-L-threonine | cytosol | 4.2.3.1 | (peg.2545) or (peg.3438) | -
rxn05144 | L-Glutamine + Glyceraldehyde3-phosphate + D-Ribulose5-phosphate -> 3 H2O + Phosphate + Pyridoxal phosphate + L-Glutamate + 2 H+ | cytosol | - | peg.2583 and peg.2584 | -
O-Phospho-4-hydroxy-L-threonine:2-oxoglutarate aminotransferase | 2-Oxoglutarate + 4-(Phosphonooxy)-threonine <-> L-Glutamate + 2-Oxo-3-hydroxy-4-phosphobutanoate | cytosol | 2.6.1.52 | peg.1299 | -
rxn05116 | H+ + 2-Amino-3-oxo-4-phosphonooxybutyrate -> CO2 + 3-Amino-2-oxopropyl phosphate | cytosol | - | none (spontaneous) | -

Subsystem: Vitamin B6 metabolism